AGORA2 Staphylococcus aureus subsp aureus 21305: Folate metabolism
Organism: Staphylococcus aureus subsp aureus 21305
24 reactions and 20 genes.

1. 4-amino-4-deoxychorismate synthase (ADCS), EC 2.6.1.85
   chorismate + L-glutamine => 4-amino-4-deoxychorismate + L-glutamate  (cytosol)
   Genes: 904759.3.959_22.peg or 904759.3.960_21.peg

2. 4-aminobenzoate synthase (ADCL), EC 4.1.3.38
   4-amino-4-deoxychorismate => 4-Aminobenzoate + H+ + Pyruvate  (cytosol)
   Genes: 904759.3.958.peg

3. dihydropteroate synthase (DHPS), EC 2.5.1.15
   2-Amino-4-hydroxy-6-hydroxymethyl-7,8-dihydropteridine + 4-Aminobenzoate => Dihydropteroate + H2O  (cytosol)
   Genes: SA21305_RS17230

4. dihydrofolate synthase (DHFS), EC 6.3.2.12
   ATP + Dihydropteroate + L-glutamate => ADP + 7,8-Dihydrofolate + H+ + phosphate  (cytosol)
   Genes: 904759.3.1293_11_19.peg

5. dihydrofolate reductase (DHFOR2), EC 1.5.1.3
   7,8-Dihydrofolate + NADP+ <=> Folate + NADPH  (cytosol)
   Genes: SA21305_RS04835 or SA21305_RS17130

6. Dihydrofolate Reductase (DHFR), EC 1.5.1.3
   7,8-Dihydrofolate + H+ + NADPH <=> NADP+ + 5,6,7,8-Tetrahydrofolate  (cytosol)
   Genes: 904759.3.2579_12.peg or 904759.3.267_12.peg

7. TetrahydrofolateL-glutamate gamma-ligase (ADP-forming) (FPGS_tm), EC 6.3.2.17
   ATP + L-glutamate + 5,6,7,8-Tetrahydrofolate => ADP + H+ + phosphate + Tetrahydrofolyl-[Glu](2)  (cytosol)
   Genes: 904759.3.1293_11_19.peg

8. Formate-Tetrahydrofolate Ligase (FTHFL), EC 6.3.2.17
   ATP + Formate + 5,6,7,8-Tetrahydrofolate => 10-Formyltetrahydrofolate + ADP + phosphate  (cytosol)
   Genes: SA21305_RS10685

9. Folylpolyglutamate Synthetase (10Fthf) (FPGS7), EC 6.3.2.17
   10-Formyltetrahydrofolate + ATP + 4 L-glutamate => 10-formyltetrahydrofolate-[Glu](5) + ADP + 3 H2O + H+ + phosphate  (cytosol)
   Genes: SA21305_RS10300 and SA21305_RS10300

10. Methenyltetrahydrofolate Cyclohydrolase (MTHFC), EC 3.5.4.9
   H2O + 5,10-Methenyltetrahydrofolate <=> 10-Formyltetrahydrofolate + H+  (cytosol)
   Genes: SA21305_RS10685 or (SA21305_RS03540 and SA21305_RS03540)

11. dihydropteroate synthase (FOLD3), EC 2.5.1.15
   2-Amino-4-hydroxy-6-hydroxymethyl-7,8-dihydropteridine diphosphate + 4-Aminobenzoate => Dihydropteroate + Diphosphate  (cytosol)
   Genes: 904759.3.2590.peg

12. alkaline phosphatase (Dihydroneopterin) (AKP1), EC 3.1.3.1
   7,8-dihydroneopterin 3-triphosphate(4-) + 3 H2O => Dihydroneopterin + 2 H+ + 3 phosphate  (cytosol)
   Genes: SA21305_RS05310

13. dihydroneopterin aldolase (DHNPA), EC 4.1.2.25
   Dihydroneopterin => 2-Amino-4-hydroxy-6-hydroxymethyl-7,8-dihydropteridine + glycolaldehyde  (cytosol)
   Genes: 904759.3.2589_7.peg

14. 2-amino-4-hydroxy-6-hydroxymethyldihydropteridine diphosphokinase (HPPK), EC 2.7.6.3
   2-Amino-4-hydroxy-6-hydroxymethyl-7,8-dihydropteridine + ATP => 2-Amino-4-hydroxy-6-hydroxymethyl-7,8-dihydropteridine diphosphate + AMP + H+  (cytosol)
   Genes: 904759.3.2588.peg

15. Meso-diaminopimelate D-dehydrogenase (DAPMDH), EC 1.4.1.16
   meso-2,6-Diaminoheptanedioate + H2O + NADP+ <=> H+ + L-2-Amino-6-oxopimelate + NADPH + Ammonium  (cytosol)
   Genes: 904759.3.2554.peg

16. Dihydroneopterin triphosphate pyrophosphatase (DNTPPA), EC 3.6.1.-
   7,8-dihydroneopterin 3-triphosphate(4-) + H2O => Dihydroneopterin monophosphate + H+ + Diphosphate  (cytosol)

17. Dihydroneopterin monophosphate dephosphorylase (DNMPPA), EC 3.6.1.-
   Dihydroneopterin monophosphate + H2O => Dihydroneopterin + phosphate  (cytosol)

18. 5-Formethyltetrahydrofolate Cyclo-Ligase (FTHFCL), EC 6.3.3.2
   5-formyltetrahydrofolate(2-) + ATP => ADP + 5,10-Methenyltetrahydrofolate + phosphate  (cytosol)
   Genes: SA21305_RS15900

19. Methylenetetrahydrofolate Dehydrogenase (NADP) (MTHFD), EC 1.5.1.5
   5,10-Methylenetetrahydrofolate + NADP+ <=> 5,10-Methenyltetrahydrofolate + NADPH  (cytosol)
   Genes: SA21305_RS03540 and SA21305_RS03540

20. methylenetetrahydrofolate reductase NADPH2 (METFR), EC 1.5.1.20
   5-Methyltetrahydrofolate + NADP+ <=> 2 H+ + 5,10-Methylenetetrahydrofolate + NADPH  (cytosol)
   Genes: SA21305_RS06345

21. GTP 7, 8-8, 9-Dihydrolase (r0120), EC 3.5.4.16
   GTP + H2O => Formamidopyrimidine nucleoside triphosphate  (cytosol)
   Genes: SA21305_RS12355

22. Formamidopyrimidine Nucleoside Triphosphate 7, 8-8, 9-Dihydrolase (r0775), EC 3.5.4.16
   Formamidopyrimidine nucleoside triphosphate + H2O => 2,5-Diaminopyrimidine nucleoside triphosphate + Formate + H+  (cytosol)
   Genes: SA21305_RS12355

23. GTP 7, 8-8, 9-Dihydrolase (r0777), EC 3.5.4.16
   2,5-Diaminopyrimidine nucleoside triphosphate => 2,5-Diamino-6-(5-triphosphoryl-3,4-trihydroxy-2-oxopentyl)- amino-4-oxopyrimidine  (cytosol)
   Genes: SA21305_RS12355

24. 2-Amino-4-Hydroxy-6- (Erythro-1, 2, 3-Trihydroxypropyl) Dihydropteridine Triphosphate 7, 8-8, 9-Dihydrolase (r0708), EC 3.5.4.16
   7,8-dihydroneopterin 3-triphosphate(4-) + H2O => 2,5-Diamino-6-(5-triphosphoryl-3,4-trihydroxy-2-oxopentyl)- amino-4-oxopyrimidine  (cytosol)
   Genes: SA21305_RS12355